TCA cycle I (prokaryotic) in an organism or community that the file does not name
Subsystem of GCA_000024945.1 (dienerlab/2026_strain_course), a genome-scale metabolic model of an organism or community that the file does not name. It holds 9 reactions and 4 genes.

- L-Malate <-> H2O + Fumarate in the cytosol. (S)-malate hydro-lyase (fumarate-forming) (EC 4.2.1.2), encoded by CP001820_1_1506 or CP001820_1_1659.
- Fumarate + Menaquinol 8 -> Succinate + Menaquinone 8 in the cytosol. fumarate reductase (EC 1.3.5.1), encoded by CP001820_1_1707.
- Succinate + Ubiquinone-8 -> Fumarate + Ubiquinol-8 in the cytosol. fumarate reductase complex (i.e. FRD, involved in anaerobic respiration, repressed in aerobic respiration) (EC 1.3.5.1), encoded by CP001820_1_1707.
- Fumarate + 2-Demethylmenaquinol 8 -> Succinate + 2-Demethylmenaquinone 8 in the cytosol. fumarate reductase (EC 1.3.5.1), encoded by CP001820_1_1707.
- Succinate + Ubiquinone-6 -> Fumarate + Ubiquinol-6 in the cytosol. Succinic dehydrogenase (EC 1.3.5.1), encoded by CP001820_1_1707.
- Fumarate + Menaquinol6 -> Succinate + Menaquinone6 in the cytosol. fumarate reductase (EC 1.3.5.1), encoded by CP001820_1_1707.
- Fumarate [cytosol] + mql7 [extracellular space] <-> Succinate [cytosol] + Menaquinone 7 [extracellular space]. succinate dehydrogenase (menaquinol 7:0 proton) (EC 1.3.5.1), encoded by CP001820_1_1707.
- Fumarate [cytosol] + methymenaquinol 7 [extracellular space] -> Succinate [cytosol] + methylmenaquinone 7 [extracellular space]. succinate dehydrogenase (methylmenaquinol 7: 0proton) (EC 1.3.5.1), encoded by CP001820_1_1707.
- NAD + 2-Oxoglutarate + CoA -> CO2 + NADH + Succinyl-CoA in the cytosol. 2-Oxoglutarate dehydrogenase complex (EC 1.8.1.4), encoded by CP001820_1_471.

Genes: CP001820_1_1506, CP001820_1_1659, CP001820_1_471, CP001820_1_1707